# Cardiolipin Biosynthesis CL(18:0/18:2(9Z,12Z)/20:4(5Z,8Z,11Z,14Z)/22:6(4Z,7Z,10Z,13Z,16Z,19Z)) (SMP0290125)

Organism: Mus musculus
Category: Metabolite Pathway / Metabolic

## Description
Cardiolipin (CL) is an important component of the inner mitochondrial membrane where it constitutes about 20% of the total lipid composition. It is essential for the optimal function of numerous enzymes that are involved in mitochondrial energy metabolism (Wikipedia). Cardiolipin biosynthesis occurs mainly in the mitochondria, but there also exists an alternative synthesis route for CDP-diacylglycerol that takes place in the endoplasmic reticulum. This second route may supplement this pathway. All membrane-localized enzymes are coloured dark green in the image. First, dihydroxyacetone phosphate (or glycerone phosphate) from glycolysis is used by the cytosolic enzyme glycerol-3-phosphate dehydrogenase [NAD(+)] to synthesize sn-glycerol 3-phosphate. Second, the mitochondrial outer membrane enzyme glycerol-3-phosphate acyltransferase esterifies an acyl-group to the sn-1 position of sn-glycerol 3-phosphate to form 1-acyl-sn-glycerol 3-phosphate (lysophosphatidic acid or LPA). Third, the enzyme 1-acyl-sn-glycerol-3-phosphate acyltransferase converts LPA into phosphatidic acid (PA or 1,2-diacyl-sn-glycerol 3-phosphate) by esterifying an acyl-group to the sn-2 position of the glycerol backbone. PA is then transferred to the inner mitochondrial membrane to continue cardiolipin synthesis. Fourth, magnesium-dependent phosphatidate cytidylyltransferase catalyzes the conversion of PA into CDP-diacylglycerol. Fifth, CDP-diacylglycerol--glycerol-3-phosphate 3-phosphatidyltransferase synthesizes phosphatidylglycerophosphate (PGP). Sixth, phosphatidylglycerophosphatase and protein-tyrosine phosphatase dephosphorylates PGP to form phosphatidylglycerol (PG). Last, cardiolipin synthase catalyzes the synthesis of cardiolipin by transferring a phosphatidyl group from a second CDP-diacylglycerol to PG. It requires a divalent metal cation cofactor.

## Reactions among these elements
1. Dihydroxyacetone phosphate + NADH => Glycerol 3-phosphate + NAD; catalyst: Glycerol-3-phosphate dehydrogenase [NAD(+)], cytoplasmic (Gpd1)
2. LysoPA(18:0/0:0) + Linoleoyl-CoA => PA(18:0/18:2(9Z,12Z)) + Coenzyme A; catalyst: 1-Acyl-sn-glycerol-3-phosphate acyltransferase epsilon (Agpat5)
3. Cytidine triphosphate + PA(18:0/18:2(9Z,12Z)) => Pyrophosphate + CDP-DG(18:0/18:2(9Z,12Z)); catalyst: Phosphatidate cytidylyltransferase 2 (Cds2)
4. CDP-DG(18:0/18:2(9Z,12Z)) + Glycerol 3-phosphate => PGP(18:0/18:2(9Z,12Z)) + Cytidine monophosphate; catalyst: CDP-diacylglycerol--glycerol-3-phosphate 3-phosphatidyltransferase, mitochondrial (Pgs1)

## Proteins
Glycerol-3-phosphate dehydrogenase [NAD(+)], cytoplasmic (Gpd1, P13707); Glycerol-3-phosphate dehydrogenase [NAD(+)], cytoplasmic (Gpd1, Q5DTS5); 1-Acyl-sn-glycerol-3-phosphate acyltransferase epsilon (Agpat5, Q9D1E8); 1-acyl-sn-glycerol-3-phosphate acyltransferase epsilon (Agpat5, Q8CGN6); Phosphatidate cytidylyltransferase 2 (Cds2, Q99L43); Phosphatidate cytidylyltransferase 2 (Cds2, Q6NSU1); CDP-diacylglycerol--glycerol-3-phosphate 3-phosphatidyltransferase, mitochondrial (Pgs1, Q8BHF7); CDP-diacylglycerol--glycerol-3-phosphate 3-phosphatidyltransferase, mitochondrial (Pgs1, Q8R4R7); Phosphatidylglycerophosphatase and protein-tyrosine phosphatase 1 (Ptpmt1, Q66GT5); Phosphatidylglycerophosphatase and protein-tyrosine phosphatase 1 (Ptpmt1, Q9D622); Glycerol-3-phosphate acyltransferase; Cardiolipin synthase

## Genes in the diagram
Gpam, Crls1

## Metabolites
CDP-DG(18:0/18:2(9Z,12Z)); CDP-DG(20:4(5Z,8Z,11Z,14Z)/22:6(4Z,7Z,10Z,13Z,16Z,19Z)); Coenzyme A; Cytidine monophosphate; Cytidine triphosphate; Dihydroxyacetone phosphate; Glycerol 3-phosphate; Heptadecanoyl-CoA; Hydrogen Ion; Linoleoyl-CoA; LysoPA(18:0/0:0); NAD; NADH; PA(18:0/18:2(9Z,12Z)); PG(16:0/16:0); PGP(18:0/18:2(9Z,12Z)); Phosphate; Pyrophosphate; Water

## References
PMID 3027100, PMID 3755721, PMID 3015943, PMID 1721057, PMID 16682971, PMID 16141072